Transport, solvent extrusion in an organism or community that the file does not name
Subsystem of P1_D9 (Mvgnu/glyclact), a genome-scale metabolic model of an organism or community that the file does not name. It holds 15 reactions and 10 genes.
The model file names no subsystems; reactions are grouped by the subsystem or pathway that their identifiers have in BiGG, VMH, KEGG or MetaCyc, so a group may be only a fragment of its pathway.

reaction | equation | compartment | EC | gene rule | PMID
Ampicilin  transport out via proton antiport TtgABC system  periplasmexternal | Ampicillin [periplasm] + H+ [periplasm] => Ampicillin [extracellular space] + H+ [cytosol] | several | - | (CLLMHNFB_02484 and CLLMHNFB_02548 and CLLMHNFB_02550) or (CLLMHNFB_03127 and CLLMHNFB_03128 and CLLMHNFB_03129) | -
Chloramphenicol extrusion | Chloramphenicol [cytosol] + H+ [periplasm] => Chloramphenicol [extracellular space] + H+ [cytosol] | several | - | (CLLMHNFB_02484 and CLLMHNFB_02548 and CLLMHNFB_02550) or (CLLMHNFB_03127 and CLLMHNFB_03128 and CLLMHNFB_03129) | -
Formaldehyde extrusion pump | Formaldehyde [cytosol] + H+ [periplasm] => Formaldehyde [extracellular space] + H+ [cytosol] | several | - | CLLMHNFB_02549 | -
Formaldehyde extrusion  pp | Formaldehyde [cytosol] + H+ [periplasm] => Formaldehyde [periplasm] + H+ [cytosol] | several | - | CLLMHNFB_01079 or CLLMHNFB_01672 | -
Indole transport out via proton antiport  cytosolexternal | H+ [periplasm] + Indole [cytosol] => H+ [cytosol] + Indole [extracellular space] | several | - | (CLLMHNFB_02484 and CLLMHNFB_02548 and CLLMHNFB_02550) or (CLLMHNFB_03127 and CLLMHNFB_03128 and CLLMHNFB_03129) | -
Indole transport out via proton antiport  periplasmexternal | H+ [periplasm] + Indole [periplasm] => H+ [cytosol] + Indole [extracellular space] | several | - | (CLLMHNFB_02484 and CLLMHNFB_02548 and CLLMHNFB_02550) or (CLLMHNFB_03127 and CLLMHNFB_03128 and CLLMHNFB_03129) | -
M xylene  transport out via proton antiport  cytosolexternal | H+ [periplasm] + M-Xylene [cytosol] => H+ [cytosol] + M-Xylene [extracellular space] | several | - | (CLLMHNFB_02484 and CLLMHNFB_02548 and CLLMHNFB_02550) or (CLLMHNFB_03127 and CLLMHNFB_03128 and CLLMHNFB_03129) | -
M xylene transport out via proton antiport  periplasmexternal | H+ [periplasm] + M-Xylene [periplasm] => H+ [cytosol] + M-Xylene [extracellular space] | several | - | (CLLMHNFB_02484 and CLLMHNFB_02548 and CLLMHNFB_02550) or (CLLMHNFB_03127 and CLLMHNFB_03128 and CLLMHNFB_03129) | -
P xylene  transport out via proton antiport  cytosolexternal | H+ [periplasm] + P-methyltoluene [cytosol] => H+ [cytosol] + P-methyltoluene [extracellular space] | several | - | (CLLMHNFB_02484 and CLLMHNFB_02548 and CLLMHNFB_02550) or (CLLMHNFB_03127 and CLLMHNFB_03128 and CLLMHNFB_03129) | -
P xylene transport out via proton antiport  periplasmexternal | H+ [periplasm] + P-methyltoluene [periplasm] => H+ [cytosol] + P-methyltoluene [extracellular space] | several | - | (CLLMHNFB_02484 and CLLMHNFB_02548 and CLLMHNFB_02550) or (CLLMHNFB_03127 and CLLMHNFB_03128 and CLLMHNFB_03129) | -
Toluene  transport out via proton antiport  cytosolexternal | H+ [periplasm] + Toluene [cytosol] => H+ [cytosol] + Toluene [extracellular space] | several | - | (CLLMHNFB_02484 and CLLMHNFB_02548 and CLLMHNFB_02550) or (CLLMHNFB_03127 and CLLMHNFB_03128 and CLLMHNFB_03129) | -
Toluene  transport out via proton antiport  cytosolperiplasm | H+ [periplasm] + Toluene [cytosol] => H+ [cytosol] + Toluene [periplasm] | several | - | CLLMHNFB_04573 | -
Toluene transport out via proton antiport  periplasmexternal | H+ [periplasm] + Toluene [periplasm] => H+ [cytosol] + Toluene [extracellular space] | several | - | (CLLMHNFB_02484 and CLLMHNFB_02548 and CLLMHNFB_02550) or (CLLMHNFB_03127 and CLLMHNFB_03128 and CLLMHNFB_03129) | -
Tetracycline transport via TtgABC  system | H+ [periplasm] + Tetracycline [cytosol] => H+ [cytosol] + Tetracycline [extracellular space] | several | - | (CLLMHNFB_02484 and CLLMHNFB_02548 and CLLMHNFB_02550) or (CLLMHNFB_03127 and CLLMHNFB_03128 and CLLMHNFB_03129) | -
Tetracycline Efflux  MSF | H+ [periplasm] + Tetracycline [cytosol] => H+ [cytosol] + Tetracycline [periplasm] | several | - | CLLMHNFB_04573 | -